Marinobacter-adhaerens-HP15-LB (27410/course-materials): Glycerophospholipid metabolism (part 2 of 2)
Organism: Marinobacter adhaerens HP15
165 reactions and 25 genes.
The model file names no subsystems; reactions are grouped by the subsystem or pathway that their identifiers have in BiGG, VMH, KEGG or MetaCyc, so a group may be only a fragment of its pathway.

- 2-Acyl-sn-glycero-3-phosphoethanolamine (n-C16:0) + H2O => Sn-Glycero-3-phosphoethanolamine + H+ + Hexadecanoate (n-C16:0) in the cytosol. Lysophospholipase L2 (2-acylglycerophosphoethanolamine, n-C16:0) (EC 3.1.1.5), encoded by KQ249_RS20510.
- Sn-Glycero-3-phosphoethanolamine + H2O => Ethanolamine + Glycerol 3-phosphate + H+ in the cytosol. Glycerophosphodiester phosphodiesterase (Glycerophosphoethanolamine) (EC 3.1.4.46), encoded by KQ249_RS15370 or KQ249_RS00605.
- 2-Acyl-sn-glycero-3-phosphoethanolamine (n-C18:0) + H2O => Sn-Glycero-3-phosphoethanolamine + H+ + Octadecanoate (n-C18:0) in the cytosol. Lysophospholipase L2 (2-acylglycerophosphoethanolamine, n-C18:0) (EC 3.1.1.5), encoded by KQ249_RS20510.
- H2O + Phosphatidylglycerophosphate (didodecanoyl, n-C12:0) => Phosphatidylglycerol (didodecanoyl, n-C12:0) + Phosphate in the periplasm. Phosphatidylglycerol phosphate phosphatase (periplasm, n-C14:0) (EC 3.1.3.27), encoded by KQ249_RS06600.
- 2 Phosphatidylglycerol (didodecanoyl, n-C12:0) <=> Cardiolipin (tetradodecanoyl, n-C12:0) + Glycerol in the periplasm. Cardiolipin synthase (periplasmic, n-C12:0), encoded by cls or KQ249_RS01970.
- Cardiolipin (tetradodecanoyl, n-C12:0) + H2O => H+ + 1,2-didodecanoyl-sn-glycerol 3-phosphate + Phosphatidylglycerol (didodecanoyl, n-C12:0) in the periplasm. Cardiolipin hydrolase (periplasm, n-C12:0), no gene assigned.
- H2O + 1,2-didodecanoyl-sn-glycerol 3-phosphate => 1-dodecanoyl-sn-glycerol 3-phosphate + Dodecanoate (n-C12:0) + H+ in the periplasm. Phospholipase A2 (phosphatidate, n-C12:0) (periplasm) (EC 3.1.1.4), encoded by KQ249_RS05140.
- 1-dodecanoyl-sn-glycerol 3-phosphate + H2O => Dodecanoate (n-C12:0) + Glycerol 3-phosphate + H+ in the periplasm. Lysophospholipase L1 (2-acylglycerophosphotidate, n-C12:0) (periplasm) (EC 3.1.1.5), encoded by KQ249_RS11080.
- H2O + Phosphatidylglycerol (didodecanoyl, n-C12:0) => 2-Acyl-sn-glycero-3-phosphoglycerol (n-C12:0) + Dodecanoate (n-C12:0) + H+ in the periplasm. Phospholipase A1 (phosphatidylglycerol, n-C12:0) (periplasm), encoded by KQ249_RS05140.
- H2O + Phosphatidylglycerol (didodecanoyl, n-C12:0) => 1-Acyl-sn-glycero-3-phosphoglycerol (n-C12:0) + Dodecanoate (n-C12:0) + H+ in the periplasm. Phospholipase A2 (phosphatidylglycerol, n-C12:0) (periplasm), encoded by KQ249_RS05140.
- 1-Acyl-sn-glycero-3-phosphoglycerol (n-C12:0) + H2O => Dodecanoate (n-C12:0) + Glycerophosphoglycerol + H+ in the periplasm. Lysophospholipase L1 (2-acylglycerophosphoglycerol, n-C12:0) (periplasm), encoded by KQ249_RS11080.
- 2 Phosphatidylglycerol (ditetradecanoyl, n-C14:0) <=> Cardiolipin (tetratetradecanoyl, n-C14:0) + Glycerol in the periplasm. Cardiolipin synthase (periplasmic, n-C14:0), encoded by KQ249_RS01970.
- Cardiolipin (tetratetradecanoyl, n-C14:0) + H2O => H+ + 1,2-ditetradecanoyl-sn-glycerol 3-phosphate + Phosphatidylglycerol (ditetradecanoyl, n-C14:0) in the periplasm. Cardiolipin hydrolase (periplasm, n-C14:0), no gene assigned.
- H2O + 1,2-ditetradecanoyl-sn-glycerol 3-phosphate => 1-tetradecanoyl-sn-glycerol 3-phosphate + H+ + Tetradecanoate (n-C14:0) in the periplasm. Phospholipase A2 (phosphatidate, n-C14:0) (periplasm) (EC 3.1.1.4), encoded by KQ249_RS05140.
- 1-tetradecanoyl-sn-glycerol 3-phosphate + H2O => Glycerol 3-phosphate + H+ + Tetradecanoate (n-C14:0) in the periplasm. Lysophospholipase L1 (2-acylglycerophosphotidate, n-C14:0) (periplasm) (EC 3.1.1.5), encoded by KQ249_RS11080.
- H2O + Phosphatidylglycerol (ditetradecanoyl, n-C14:0) => 2-Acyl-sn-glycero-3-phosphoglycerol (n-C14:0) + H+ + Tetradecanoate (n-C14:0) in the periplasm. Phospholipase A1 (phosphatidylglycerol, n-C14:0) (periplasm), encoded by KQ249_RS05140.
- H2O + Phosphatidylglycerol (ditetradecanoyl, n-C14:0) => 1-Acyl-sn-glycero-3-phosphoglycerol (n-C14:0) + H+ + Tetradecanoate (n-C14:0) in the periplasm. Phospholipase A2 (phosphatidylglycerol, n-C14:0) (periplasm), encoded by KQ249_RS05140.
- 1-Acyl-sn-glycero-3-phosphoglycerol (n-C14:0) + H2O => Glycerophosphoglycerol + H+ + Tetradecanoate (n-C14:0) in the periplasm. Lysophospholipase L1 (2-acylglycerophosphoglycerol, n-C14:0) (periplasm), encoded by KQ249_RS11080.
- 2 Phosphatidylglycerol (ditetradec-7-enoyl, n-C14:1) <=> Cardiolipin (tetratetradec-7-enoyl, n-C14:1) + Glycerol in the periplasm. Cardiolipin synthase (periplasmic, n-C14:1), encoded by KQ249_RS01970.
- Cardiolipin (tetratetradec-7-enoyl, n-C14:1) + H2O => H+ + 1,2-ditetradec-7-enoyl-sn-glycerol 3-phosphate + Phosphatidylglycerol (ditetradec-7-enoyl, n-C14:1) in the periplasm. Cardiolipin hydrolase (periplasm, n-C14:1), no gene assigned.
- H2O + 1,2-ditetradec-7-enoyl-sn-glycerol 3-phosphate => 1-tetradec-7-enoyl-sn-glycerol 3-phosphate + H+ + Tetradecenoate (n-C14:1) in the periplasm. Phospholipase A2 (phosphatidate, n-C14:1) (periplasm) (EC 3.1.1.4), encoded by KQ249_RS05140.
- 1-tetradec-7-enoyl-sn-glycerol 3-phosphate + H2O => Glycerol 3-phosphate + H+ + Tetradecenoate (n-C14:1) in the periplasm. Lysophospholipase L1 (2-acylglycerophosphotidate, n-C14:1) (periplasm) (EC 3.1.1.5), encoded by KQ249_RS11080.
- H2O + Phosphatidylglycerol (ditetradec-7-enoyl, n-C14:1) => 2-Acyl-sn-glycero-3-phosphoglycerol (n-C14:1) + H+ + Tetradecenoate (n-C14:1) in the periplasm. Phospholipase A1 (phosphatidylglycerol, n-C14:1) (periplasm), encoded by KQ249_RS05140.
- H2O + Phosphatidylglycerol (ditetradec-7-enoyl, n-C14:1) => 1-Acyl-sn-glycero-3-phosphoglycerol (n-C14:1) + H+ + Tetradecenoate (n-C14:1) in the periplasm. Phospholipase A2 (phosphatidylglycerol, n-C14:1) (periplasm), encoded by KQ249_RS05140.
- 1-Acyl-sn-glycero-3-phosphoglycerol (n-C14:1) + H2O => Glycerophosphoglycerol + H+ + Tetradecenoate (n-C14:1) in the periplasm. Lysophospholipase L1 (2-acylglycerophosphoglycerol, n-C14:1) (periplasm), encoded by KQ249_RS11080.
- 2 Phosphatidylglycerol (dihexadecanoyl, n-C16:0) <=> Cardiolipin (tetrahexadecanoyl, n-C16:0) + Glycerol in the periplasm. Cardiolipin synthase (periplasmic, n-C16:0), encoded by cls or KQ249_RS01970.
- Cardiolipin (tetrahexadecanoyl, n-C16:0) + H2O => H+ + 1,2-dihexadecanoyl-sn-glycerol 3-phosphate + Phosphatidylglycerol (dihexadecanoyl, n-C16:0) in the periplasm. Cardiolipin hydrolase (periplasm, n-C16:0), no gene assigned.
- H2O + 1,2-dihexadecanoyl-sn-glycerol 3-phosphate => 1-hexadecanoyl-sn-glycerol 3-phosphate + H+ + Hexadecanoate (n-C16:0) in the periplasm. Phospholipase A2 (phosphatidate, n-C16:0) (periplasm) (EC 3.1.1.4), encoded by KQ249_RS05140.
- 1-hexadecanoyl-sn-glycerol 3-phosphate + H2O => Glycerol 3-phosphate + H+ + Hexadecanoate (n-C16:0) in the periplasm. Lysophospholipase L1 (2-acylglycerophosphotidate, n-C16:0) (periplasm) (EC 3.1.1.5), encoded by KQ249_RS11080.
- H2O + Phosphatidylglycerol (dihexadecanoyl, n-C16:0) => 2-Acyl-sn-glycero-3-phosphoglycerol (n-C16:0) + H+ + Hexadecanoate (n-C16:0) in the periplasm. Phospholipase A1 (phosphatidylglycerol, n-C16:0) (periplasm), encoded by KQ249_RS05140.
- H2O + Phosphatidylglycerol (dihexadecanoyl, n-C16:0) => 1-Acyl-sn-glycero-3-phosphoglycerol (n-C16:0) + H+ + Hexadecanoate (n-C16:0) in the periplasm. Phospholipase A2 (phosphatidylglycerol, n-C16:0) (periplasm), encoded by KQ249_RS05140.
- 1-Acyl-sn-glycero-3-phosphoglycerol (n-C16:0) + H2O => Glycerophosphoglycerol + H+ + Hexadecanoate (n-C16:0) in the periplasm. Lysophospholipase L1 (2-acylglycerophosphoglycerol, n-C16:0) (periplasm), encoded by KQ249_RS11080.
- 2 Phosphatidylglycerol (dihexadec-9-enoyl, n-C16:1) <=> Cardiolipin (tetrahexadec-9-enoyl, n-C16:1) + Glycerol in the periplasm. Cardiolipin synthase (periplasmic, n-C16:1), encoded by cls or KQ249_RS01970.
- Cardiolipin (tetrahexadec-9-enoyl, n-C16:1) + H2O => H+ + 1,2-dihexadec-9-enoyl-sn-glycerol 3-phosphate + Phosphatidylglycerol (dihexadec-9-enoyl, n-C16:1) in the periplasm. Cardiolipin hydrolase (periplasm, n-C16:1), no gene assigned.
- H2O + 1,2-dihexadec-9-enoyl-sn-glycerol 3-phosphate => 1-hexadec-9-enoyl-sn-glycerol 3-phosphate + H+ + Hexadecenoate (n-C16:1) in the periplasm. Phospholipase A2 (phosphatidate, n-C16:1) (periplasm), encoded by KQ249_RS05140.
- 1-hexadec-9-enoyl-sn-glycerol 3-phosphate + H2O => Glycerol 3-phosphate + H+ + Hexadecenoate (n-C16:1) in the periplasm. Lysophospholipase L1 (2-acylglycerophosphotidate, n-C16:1) (periplasm), encoded by KQ249_RS11080.
- H2O + Phosphatidylglycerol (dihexadec-9-enoyl, n-C16:1) => 2-Acyl-sn-glycero-3-phosphoglycerol (n-C16:1) + H+ + Hexadecenoate (n-C16:1) in the periplasm. Phospholipase A1 (phosphatidylglycerol, n-C16:1) (periplasm), encoded by KQ249_RS05140.
- H2O + Phosphatidylglycerol (dihexadec-9-enoyl, n-C16:1) => 1-Acyl-sn-glycero-3-phosphoglycerol (n-C16:1) + H+ + Hexadecenoate (n-C16:1) in the periplasm. Phospholipase A2 (phosphatidylglycerol, n-C16:1) (periplasm), encoded by KQ249_RS05140.
- 1-Acyl-sn-glycero-3-phosphoglycerol (n-C16:1) + H2O => Glycerophosphoglycerol + H+ + Hexadecenoate (n-C16:1) in the periplasm. Lysophospholipase L1 (2-acylglycerophosphoglycerol, n-C16:1) (periplasm), encoded by KQ249_RS11080.
- 2 Phosphatidylglycerol (dioctadecanoyl, n-C18:0) <=> Cardiolipin (tetraoctadecanoyl, n-C18:0) + Glycerol in the periplasm. Cardiolipin synthase (periplasmic, n-C18:0), encoded by cls or KQ249_RS01970.
- Cardiolipin (tetraoctadecanoyl, n-C18:0) + H2O => H+ + 1,2-dioctadecanoyl-sn-glycerol 3-phosphate + Phosphatidylglycerol (dioctadecanoyl, n-C18:0) in the periplasm. Cardiolipin hydrolase (periplasm, n-C18:0), no gene assigned.
- H2O + 1,2-dioctadecanoyl-sn-glycerol 3-phosphate => 1-octadecanoyl-sn-glycerol 3-phosphate + H+ + Octadecanoate (n-C18:0) in the periplasm. Phospholipase A2 (phosphatidate, n-C18:0) (periplasm) (EC 3.1.1.4), encoded by KQ249_RS05140.
- 1-octadecanoyl-sn-glycerol 3-phosphate + H2O => Glycerol 3-phosphate + H+ + Octadecanoate (n-C18:0) in the periplasm. Lysophospholipase L1 (2-acylglycerophosphotidate, n-C18:0) (periplasm) (EC 3.1.1.5), encoded by KQ249_RS11080.
- H2O + Phosphatidylglycerol (dioctadecanoyl, n-C18:0) => 2-Acyl-sn-glycero-3-phosphoglycerol (n-C18:0) + H+ + Octadecanoate (n-C18:0) in the periplasm. Phospholipase A1 (phosphatidylglycerol, n-C18:0) (periplasm), encoded by KQ249_RS05140.
- H2O + Phosphatidylglycerol (dioctadecanoyl, n-C18:0) => 1-Acyl-sn-glycero-3-phosphoglycerol (n-C18:0) + H+ + Octadecanoate (n-C18:0) in the periplasm. Phospholipase A2 (phosphatidylglycerol, n-C18:0) (periplasm), encoded by KQ249_RS05140.
- 1-Acyl-sn-glycero-3-phosphoglycerol (n-C18:0) + H2O => Glycerophosphoglycerol + H+ + Octadecanoate (n-C18:0) in the periplasm. Lysophospholipase L1 (2-acylglycerophosphoglycerol, n-C18:0) (periplasm), encoded by KQ249_RS11080.
- 2 Phosphatidylglycerol (dioctadec-11-enoyl, n-C18:1) <=> Cardiolipin (tetraoctadec-11-enoyl, n-C18:1) + Glycerol in the periplasm. Cardiolipin synthase (periplasmic, n-C18:1), encoded by cls or KQ249_RS01970.
- Cardiolipin (tetraoctadec-11-enoyl, n-C18:1) + H2O => H+ + 1,2-dioctadec-11-enoyl-sn-glycerol 3-phosphate + Phosphatidylglycerol (dioctadec-11-enoyl, n-C18:1) in the periplasm. Cardiolipin hydrolase (periplasm, n-C18:1), no gene assigned.
- H2O + 1,2-dioctadec-11-enoyl-sn-glycerol 3-phosphate => 1-octadec-11-enoyl-sn-glycerol 3-phosphate + H+ + Octadecenoate (n-C18:1) in the periplasm. Phospholipase A2 (phosphatidate, n-C18:1) (periplasm), encoded by KQ249_RS05140.
- 1-octadec-11-enoyl-sn-glycerol 3-phosphate + H2O => Glycerol 3-phosphate + H+ + Octadecenoate (n-C18:1) in the periplasm. Lysophospholipase L1 (2-acylglycerophosphotidate, n-C18:1) (periplasm), encoded by KQ249_RS11080.
- H2O + Phosphatidylglycerol (dioctadec-11-enoyl, n-C18:1) => 2-Acyl-sn-glycero-3-phosphoglycerol (n-C18:1) + H+ + Octadecenoate (n-C18:1) in the periplasm. Phospholipase A1 (phosphatidylglycerol, n-C18:1) (periplasm), encoded by KQ249_RS05140.
- H2O + Phosphatidylglycerol (dioctadec-11-enoyl, n-C18:1) => 1-Acyl-sn-glycero-3-phosphoglycerol (n-C18:1) + H+ + Octadecenoate (n-C18:1) in the periplasm. Phospholipase A2 (phosphatidylglycerol, n-C18:1) (periplasm), encoded by KQ249_RS05140.
- 1-Acyl-sn-glycero-3-phosphoglycerol (n-C18:1) + H2O => Glycerophosphoglycerol + H+ + Octadecenoate (n-C18:1) in the periplasm. Lysophospholipase L1 (2-acylglycerophosphoglycerol, n-C18:1) (periplasm), encoded by KQ249_RS11080.
- H2O + Phosphatidylglycerophosphate (ditetradecanoyl, n-C14:0) => Phosphatidylglycerol (ditetradecanoyl, n-C14:0) + Phosphate in the periplasm. Phosphatidylglycerol phosphate phosphatase (periplasm, n-C14:0), no gene assigned.
- H2O + Phosphatidylglycerophosphate (ditetradec-7-enoyl, n-C14:1) => Phosphatidylglycerol (ditetradec-7-enoyl, n-C14:1) + Phosphate in the periplasm. Phosphatidylglycerol phosphate phosphatase (periplasm, n-C14:1), no gene assigned.
- H2O + Phosphatidylglycerophosphate (dihexadecanoyl, n-C16:0) => Phosphatidylglycerol (dihexadecanoyl, n-C16:0) + Phosphate in the periplasm. Phosphatidylglycerol phosphate phosphatase (periplasm, n-C16:0) (EC 3.1.3.27), encoded by KQ249_RS06600.
- H2O + Phosphatidylglycerophosphate (dihexadec-9-enoyl, n-C16:1) => Phosphatidylglycerol (dihexadec-9-enoyl, n-C16:1) + Phosphate in the periplasm. Phosphatidylglycerol phosphate phosphatase (periplasm, n-C16:1) (EC 3.1.3.27), encoded by KQ249_RS06600.
- H2O + Phosphatidylglycerophosphate (dioctadecanoyl, n-C18:0) => Phosphatidylglycerol (dioctadecanoyl, n-C18:0) + Phosphate in the periplasm. Phosphatidylglycerol phosphate phosphatase (periplasm, n-C18:0) (EC 3.1.3.27), encoded by KQ249_RS06600.
- H2O + Phosphatidylglycerophosphate (dioctadec-11-enoyl, n-C18:1) => Phosphatidylglycerol (dioctadec-11-enoyl, n-C18:1) + Phosphate in the periplasm. Phosphatidylglycerol phosphate phosphatase (periplasm, n-C18:1) (EC 3.1.3.27), encoded by KQ249_RS06600.
- H2O + Phosphatidylethanolamine (didodecanoyl, n-C12:0) => 2-Acyl-sn-glycero-3-phosphoethanolamine (n-C12:0) + Dodecanoate (n-C12:0) + H+ in the periplasm. Phospholipase A1 (phosphatidylethanolamine, n-C12:0) (periplasm), encoded by KQ249_RS05140.
- H2O + Phosphatidylethanolamine (ditetradecanoyl, n-C14:0) => 2-Acyl-sn-glycero-3-phosphoethanolamine (n-C14:0) + H+ + Tetradecanoate (n-C14:0) in the periplasm. Phospholipase A1 (phosphatidylethanolamine, n-C14:0) (periplasm), encoded by KQ249_RS05140.
- H2O + Phosphatidylethanolamine (ditetradec-7-enoyl, n-C14:1) => 2-Acyl-sn-glycero-3-phosphoethanolamine (n-C14:1) + H+ + Tetradecenoate (n-C14:1) in the periplasm. Phospholipase A1 (phosphatidylethanolamine, n-C14:1) (periplasm), encoded by KQ249_RS05140.
- H2O + Phosphatidylethanolamine (dihexadecanoyl, n-C16:0) => 2-Acyl-sn-glycero-3-phosphoethanolamine (n-C16:0) + H+ + Hexadecanoate (n-C16:0) in the periplasm. Phospholipase A1 (phosphatidylethanolamine, n-C16:0) (periplasm) (EC 3.1.1.32), encoded by KQ249_RS05140.
- H2O + Phosphatidylethanolamine (dihexadec-9enoyl, n-C16:1) => 2-Acyl-sn-glycero-3-phosphoethanolamine (n-C16:1) + H+ + Hexadecenoate (n-C16:1) in the periplasm. Phospholipase A1 (phosphatidylethanolamine, n-C16:1) (periplasm), encoded by KQ249_RS05140.
- H2O + Phosphatidylethanolamine (dioctadecanoyl, n-C18:0) => 2-Acyl-sn-glycero-3-phosphoethanolamine (n-C18:0) + H+ + Octadecanoate (n-C18:0) in the periplasm. Phospholipase A1 (phosphatidylethanolamine, n-C18:0) (periplasm) (EC 3.1.1.32), encoded by KQ249_RS05140.
- H2O + Phosphatidylethanolamine (dioctadec-11-enoyl, n-C18:1) => 2-Acyl-sn-glycero-3-phosphoethanolamine (n-C18:1) + H+ + Octadecenoate (n-C18:1) in the periplasm. Phospholipase A1 (phosphatidylethanolamine, n-C18:1) (periplasm), encoded by KQ249_RS05140.
- H2O + Phosphatidylethanolamine (didodecanoyl, n-C12:0) => 1-Acyl-sn-glycero-3-phosphoethanolamine (n-C12:0) + Dodecanoate (n-C12:0) + H+ in the periplasm. Phospholipase A2 (phosphatidylethanolamine, n-C12:0) (periplasm), encoded by KQ249_RS05140.
- 1-Acyl-sn-glycero-3-phosphoethanolamine (n-C12:0) + H2O => Dodecanoate (n-C12:0) + Sn-Glycero-3-phosphoethanolamine + H+ in the periplasm. Lysophospholipase L1 (2-acylglycerophosphoethanolamine, n-C12:0) (periplasm), encoded by KQ249_RS11080.
- H2O + Phosphatidylethanolamine (ditetradecanoyl, n-C14:0) => 1-Acyl-sn-glycero-3-phosphoethanolamine (n-C14:0) + H+ + Tetradecanoate (n-C14:0) in the periplasm. Phospholipase A2 (phosphatidylethanolamine, n-C14:0) (periplasm), encoded by KQ249_RS05140.
- 1-Acyl-sn-glycero-3-phosphoethanolamine (n-C14:0) + H2O => Sn-Glycero-3-phosphoethanolamine + H+ + Tetradecanoate (n-C14:0) in the periplasm. Lysophospholipase L1 (2-acylglycerophosphoethanolamine, n-C14:0) (periplasm), encoded by KQ249_RS11080.
- H2O + Phosphatidylethanolamine (ditetradec-7-enoyl, n-C14:1) => 1-Acyl-sn-glycero-3-phosphoethanolamine (n-C14:1) + H+ + Tetradecenoate (n-C14:1) in the periplasm. Phospholipase A2 (phosphatidylethanolamine, n-C14:1) (periplasm), encoded by KQ249_RS05140.
- 1-Acyl-sn-glycero-3-phosphoethanolamine (n-C14:1) + H2O => Sn-Glycero-3-phosphoethanolamine + H+ + Tetradecenoate (n-C14:1) in the periplasm. Lysophospholipase L1 (2-acylglycerophosphoethanolamine, n-C14:1) (periplasm), encoded by KQ249_RS11080.
- H2O + Phosphatidylethanolamine (dihexadecanoyl, n-C16:0) => 1-Acyl-sn-glycero-3-phosphoethanolamine (n-C16:0) + H+ + Hexadecanoate (n-C16:0) in the periplasm. Phospholipase A2 (phosphatidylethanolamine, n-C16:0) (periplasm), encoded by KQ249_RS05140.
- 1-Acyl-sn-glycero-3-phosphoethanolamine (n-C16:0) + H2O => Sn-Glycero-3-phosphoethanolamine + H+ + Hexadecanoate (n-C16:0) in the periplasm. Lysophospholipase L1 (2-acylglycerophosphoethanolamine, n-C16:0) (periplasm), encoded by KQ249_RS11080.
- H2O + Phosphatidylethanolamine (dihexadec-9enoyl, n-C16:1) => 1-Acyl-sn-glycero-3-phosphoethanolamine (n-C16:1) + H+ + Hexadecenoate (n-C16:1) in the periplasm. Phospholipase A2 (phosphatidylethanolamine, n-C16:1) (periplasm), encoded by KQ249_RS05140.
- 1-Acyl-sn-glycero-3-phosphoethanolamine (n-C16:1) + H2O => Sn-Glycero-3-phosphoethanolamine + H+ + Hexadecenoate (n-C16:1) in the periplasm. Lysophospholipase L1 (2-acylglycerophosphoethanolamine, n-C16:1) (periplasm), encoded by KQ249_RS11080.
- H2O + Phosphatidylethanolamine (dioctadecanoyl, n-C18:0) => 1-Acyl-sn-glycero-3-phosphoethanolamine (n-C18:0) + H+ + Octadecanoate (n-C18:0) in the periplasm. Phospholipase A2 (phosphatidylethanolamine, n-C18:0) (periplasm), encoded by KQ249_RS05140.
- 1-Acyl-sn-glycero-3-phosphoethanolamine (n-C18:0) + H2O => Sn-Glycero-3-phosphoethanolamine + H+ + Octadecanoate (n-C18:0) in the periplasm. Lysophospholipase L1 (2-acylglycerophosphoethanolamine, n-C18:0) (periplasm), encoded by KQ249_RS11080.
- H2O + Phosphatidylethanolamine (dioctadec-11-enoyl, n-C18:1) => 1-Acyl-sn-glycero-3-phosphoethanolamine (n-C18:1) + H+ + Octadecenoate (n-C18:1) in the periplasm. Phospholipase A2 (phosphatidylethanolamine, n-C18:1) (periplasm), encoded by KQ249_RS05140.
- 1-Acyl-sn-glycero-3-phosphoethanolamine (n-C18:1) + H2O => Sn-Glycero-3-phosphoethanolamine + H+ + Octadecenoate (n-C18:1) in the periplasm. Lysophospholipase L1 (2-acylglycerophosphoethanolamine, n-C18:1) (periplasm), encoded by KQ249_RS11080.